One subsystem of bin8.mdl (vicru93/Community-scale-metabolic-modelling-in-AD), a genome-scale metabolic model of an organism or community that the file does not name: 3 reactions and 6 genes.
The model file names no subsystems; reactions are grouped by the subsystem or pathway that their identifiers have in BiGG, VMH, KEGG or MetaCyc, so a group may be only a fragment of its pathway.

1. L-aspartate 1-carboxy-lyase (beta-alanine-forming), EC 4.1.1.15, 4.1.1.11
   L-Aspartate + H+ -> CO2 + beta-Alanine  (cytosol)
   Genes: bin8_SPAdes_re-assembly_contigs.fa_assembly.RAST.CDS.380 and bin8_SPAdes_re-assembly_contigs.fa_assembly.RAST.CDS.380_mRNA

2. 3-aminopropanal:NAD+ oxidoreductase, EC 1.2.1.19, 1.2.1.5, 1.2.1.3, 1.2.1.-
   NADH + 2 H+ + beta-Alanine <-> H2O + NAD + 3-Aminopropanal  (cytosol)
   Genes: bin8_SPAdes_re-assembly_contigs.fa_assembly.RAST.CDS.967 and bin8_SPAdes_re-assembly_contigs.fa_assembly.RAST.CDS.967_mRNA

3. (R)-Pantoate:beta-alanine ligase (AMP-forming), EC 6.3.2.1
   ATP + beta-Alanine + Pantoate -> PPi + AMP + 2 H+ + PAN  (cytosol)
   Genes: bin8_SPAdes_re-assembly_contigs.fa_assembly.RAST.CDS.381_mRNA and bin8_SPAdes_re-assembly_contigs.fa_assembly.RAST.CDS.381

Genes: bin8_SPAdes_re-assembly_contigs.fa_assembly.RAST.CDS.380, bin8_SPAdes_re-assembly_contigs.fa_assembly.RAST.CDS.380_mRNA, bin8_SPAdes_re-assembly_contigs.fa_assembly.RAST.CDS.967, bin8_SPAdes_re-assembly_contigs.fa_assembly.RAST.CDS.967_mRNA, bin8_SPAdes_re-assembly_contigs.fa_assembly.RAST.CDS.381_mRNA, bin8_SPAdes_re-assembly_contigs.fa_assembly.RAST.CDS.381

Subsystem: beta-Alanine metabolism